Rectum.out.p_ctg.gfa.seq.fa.len.circular.fa.121 (ParkinsonLab/ChickenGIT_modeling): adenosine nucleotides degradation II
Organism: an organism or community that the file does not name
11 reactions and 1 gene.

1. Adenosine:phosphate alpha-D-ribosyltransferase (rxn01138_c0), EC 2.4.2.1
   Phosphate + Adenosine <=> Ribose 1-phosphate + Adenine  (cytosol)
   Genes: Rectum_out_p_ctg_gfa_seq_fa_len_circular_777183_777887

2. Deoxyadenosine:orthophosphate ribosyltransferase (rxn01859_c0), EC 2.4.2.1
   Phosphate + Deoxyadenosine <=> Adenine + deoxyribose-1-phosphate  (cytosol)
   Genes: Rectum_out_p_ctg_gfa_seq_fa_len_circular_777183_777887

3. Deoxyguanosine:orthophosphate ribosyltransferase (rxn01446_c0), EC 2.4.2.1
   Phosphate + Deoxyguanosine <=> Guanine + deoxyribose-1-phosphate  (cytosol)
   Genes: Rectum_out_p_ctg_gfa_seq_fa_len_circular_777183_777887

4. guanosine:phosphate alpha-D-ribosyltransferase (rxn01548_c0), EC 2.4.2.1
   Phosphate + Guanosine <=> Ribose 1-phosphate + Guanine  (cytosol)
   Genes: Rectum_out_p_ctg_gfa_seq_fa_len_circular_777183_777887

5. inosine:phosphate alpha-D-ribosyltransferase (rxn01358_c0), EC 2.4.2.1
   Phosphate + Inosine <=> Ribose 1-phosphate + HYXN  (cytosol)
   Genes: Rectum_out_p_ctg_gfa_seq_fa_len_circular_777183_777887

6. Deoxyinosine:orthophosphate ribosyltransferase (rxn01985_c0), EC 2.4.2.1
   Phosphate + Deoxyinosine <=> HYXN + deoxyribose-1-phosphate  (cytosol)
   Genes: Rectum_out_p_ctg_gfa_seq_fa_len_circular_777183_777887

7. deoxyuridine:orthophosphate 2-deoxy-D-ribosyltransferase (rxn01799_c0), EC 2.4.2.1
   Phosphate + Deoxyuridine <=> Uracil + deoxyribose-1-phosphate  (cytosol)
   Genes: Rectum_out_p_ctg_gfa_seq_fa_len_circular_777183_777887

8. purine-nucleoside:phosphate ribosyltransferase (rxn01684_c0), EC 2.4.2.1
   Phosphate + Nebularine <=> Ribose 1-phosphate + Purine  (cytosol)
   Genes: Rectum_out_p_ctg_gfa_seq_fa_len_circular_777183_777887

9. N-Ribosylnicotinamide:orthophosphate ribosyltransferase (rxn01646_c0), EC 2.4.2.1
   Phosphate + N-Ribosylnicotinamide => H+ + Ribose 1-phosphate + Nicotinamide  (cytosol)
   Genes: Rectum_out_p_ctg_gfa_seq_fa_len_circular_777183_777887

10. Nicotinate D-ribonucleoside:orthophosphate ribosyltransferase (rxn01647_c0), EC 2.4.2.1
   Phosphate + Nicotinate D-ribonucleoside => H+ + Ribose 1-phosphate + Niacin  (cytosol)
   Genes: Rectum_out_p_ctg_gfa_seq_fa_len_circular_777183_777887

11. Xanthosine:orthophosphate ribosyltransferase (rxn01649_c0), EC 2.4.2.1
   Phosphate + Xanthosine => Ribose 1-phosphate + XAN  (cytosol)
   Genes: Rectum_out_p_ctg_gfa_seq_fa_len_circular_777183_777887